AGORA2 Streptococcus agalactiae GB00082: Vitamin A metabolism
Organism: Streptococcus agalactiae GB00082
4 reactions and 7 genes.

1. Retinol Dehydrogenase (All-Trans), EC 1.1.1.1, 1.1.1.105
   NAD+ + All-trans-Retinol <-> H+ + NADH + All-trans-Retinal  (cytosol)
   Genes: QOR44_RS07990 or SAG0306_RS113245 or SAG0306_RS115440 or SAG0306_RS113240
   Rhea 21287; KEGG R02124; MetaNetX MNXR103439

2. Retinol Isomerase (11-Cis), EC 5.2.1.7
   All-trans-Retinol <-> 11-cis-retinol  (cytosol)
   Genes: tpiA
   MetaNetX MNXR104002

3. Long-Chain-Alcohol O-Fatty-Acyltransferase, EC 2.3.1.75, 2.3.1.76, 2.3.1.135
   Palmitoyl-CoA (n-C16:0CoA) + 11-cis-retinol <-> 11-Cis-Retinyl-Palmitate + CoA  (cytosol)
   Genes: SAG0306_RS112050 or WP_032455382.1
   KEGG R08381

4. Acyl-CoA:retinol O-acyltransferase
   Acyl coenzyme A + All-trans-Retinol <-> Retinyl Ester + CoA + H+  (cytosol)
   Genes: WP_032455382.1 or SAG0306_RS112050